One subsystem of FNEB7-bin-2_model_KBase_model (celawson87/reverseEcology), a genome-scale metabolic model of an organism or community that the file does not name: 7 reactions and 6 genes.
The model file names no subsystems; reactions are grouped by the subsystem or pathway that their identifiers have in BiGG, VMH, KEGG or MetaCyc, so a group may be only a fragment of its pathway.

1. 5-Hydroxykynurenamine decarboxy-lyase, EC 4.1.1.28
   CO2 + 5-Hydroxykynurenamine ⇌ H+ + 5-Hydroxykynurenine  (cytosol_0)
   Genes: FNEB7-bin-2.genome.CDS.1974 or FNEB7-bin-2.genome.CDS.1973

2. 3-Hydroxy-L-kynurenine hydrolase, EC 3.7.1.3
   H2O + 3-Hydroxy-L-kynurenine → L-Alanine + H+ + 3-Hydroxyanthranilate  (cytosol_0)
   Genes: FNEB7-bin-2.genome.CDS.1480

3. L-Tryptophan decarboxy-lyase, EC 4.1.1.105, 4.1.1.28
   L-Tryptophan + H+ → CO2 + Tryptamine  (cytosol_0)
   Genes: FNEB7-bin-2.genome.CDS.1974 or FNEB7-bin-2.genome.CDS.1973

4. rxn03366, EC 1.2.1.-
   H2O + NADP + 5-(2'-Formylethyl)-4,6-dihydroxypicolinate ⇌ NADPH + 2 H+ + 5-(2'-Carboxyethyl)-4,6-dihydroxypicolinate  (cytosol_0)
   Genes: FNEB7-bin-2.genome.CDS.2288 or FNEB7-bin-2.genome.CDS.2289

5. rxn03365, EC 1.2.1.-
   H2O + NAD + 5-(2'-Formylethyl)-4,6-dihydroxypicolinate ⇌ NADH + 2 H+ + 5-(2'-Carboxyethyl)-4,6-dihydroxypicolinate  (cytosol_0)
   Genes: FNEB7-bin-2.genome.CDS.2289 or FNEB7-bin-2.genome.CDS.2288

6. 5-Hydroxy-L-tryptophan decarboxy-lyase, EC 4.1.1.28
   H+ + 5-Hydroxy-L-tryptophan ⇌ CO2 + Serotonin  (cytosol_0)
   Genes: FNEB7-bin-2.genome.CDS.1973 or FNEB7-bin-2.genome.CDS.1974

7. L-tryptophan:oxygen 2,3-oxidoreductase (decyclizing), EC 1.13.11.11, 1.13.11.52
   O2 + L-Tryptophan → N-Formylkynurenine  (cytosol_0)
   Genes: ((FNEB7-bin-2.genome.CDS.1478)) or ((FNEB7-bin-2.genome.CDS.1478))

Genes: FNEB7-bin-2.genome.CDS.1974, FNEB7-bin-2.genome.CDS.1973, FNEB7-bin-2.genome.CDS.1480, FNEB7-bin-2.genome.CDS.2288, FNEB7-bin-2.genome.CDS.2289, FNEB7-bin-2.genome.CDS.1478

Subsystem: Tryptophan metabolism